Histidine metabolism in Sebaldella termitidis ATCC 33386
Subsystem of KBase model GCF_000024405.1, a genome-scale metabolic model of Sebaldella termitidis ATCC 33386. It holds 10 reactions and 10 genes.
The model file names no subsystems; reactions are grouped by the subsystem or pathway that their identifiers have in BiGG, VMH, KEGG or MetaCyc, so a group may be only a fragment of its pathway.

reaction | equation | compartment | EC | gene rule | PMID
rxn02320_c0: 5-Amino-2-oxopentanoate:2-oxoglutarate aminotransferase | 2-Oxoglutarate + L-histidinol-phosphate ⇌ L-Glutamate + imidazole acetol-phosphate | cytosol | 2.6.1.9 | STERM_RS10700 | -
rxn00789_c0: 1-(5-phospho-D-ribosyl)-ATP:diphosphate phospho-alpha-D-ribosyl-transferase | ATP + PRPP → PPi + H+ + Phosphoribosyl-ATP | cytosol | 2.4.2.17 | STERM_RS10690 or STERM_RS10685 | -
rxn02834_c0: Phosphoribosyl-ATP pyrophosphohydrolase | H2O + Phosphoribosyl-ATP → PPi + 2 H+ + Phosphoribosyl-AMP | cytosol | 3.6.1.31 | STERM_RS10725 | -
rxn02835_c0: 1-(5-phospho-D-ribosyl)-AMP 1,6-hydrolase | H2O + Phosphoribosyl-AMP ⇌ phosphoribosylformiminoaicar-phosphate | cytosol | 3.5.4.19 | STERM_RS10725 | -
rxn03175_c0: N-(5'-Phospho-D-ribosylformimino)-5-amino-1- (5''-phospho-D-ribosyl)-4-imidazolecarboxamide ketol-isomerase | H+ + phosphoribosylformiminoaicar-phosphate ⇌ phosphoribulosylformimino-AICAR-phosphate | cytosol | 5.3.1.16 | STERM_RS10715 | -
rxn03135_c0: Imidazole-glycerol-3-phosphate synthase | L-Glutamine + phosphoribulosylformimino-AICAR-phosphate → L-Glutamate + 2 H+ + D-erythro-imidazol-glycerol-phosphate + AICAR | cytosol | 2.4.2.-, 4.1.3.-, 4.3.2.10 | STERM_RS10720 and STERM_RS10710 | -
rxn02473_c0: D-erythro-1-(Imidazol-4-yl)glycerol 3-phosphate hydro-lyase | D-erythro-imidazol-glycerol-phosphate → H2O + imidazole acetol-phosphate | cytosol | 4.2.1.19 | STERM_RS10705 | -
rxn02160_c0: L-Histidinol-phosphate phosphohydrolase | H2O + L-histidinol-phosphate → Phosphate + L-Histidinol | cytosol | 3.1.3.15 | STERM_RS10730 | -
rxn02159_c0: L-Histidinol:NAD+ oxidoreductase | NAD + L-Histidinol ⇌ NADH + H+ + L-Histidinal | cytosol | 1.1.1.23 | STERM_RS10695 | -
rxn00863_c0: L-Histidinal:NAD+ oxidoreductase | H2O + NAD + L-Histidinal → NADH + 2 H+ + L-Histidine | cytosol | 1.1.1.23 | STERM_RS10695 | -